One subsystem of SRR9220335.asm1 (Gibbons-Lab/2021_microbiome_course_data), a genome-scale metabolic model of an organism or community that the file does not name: 8 reactions and 15 genes.
The model file names no subsystems; reactions are grouped by the subsystem or pathway that their identifiers have in BiGG, VMH, KEGG or MetaCyc, so a group may be only a fragment of its pathway.

- ATP + D-Galactose => ADP + D-Galactose 6-phosphate + H+ in the cytosol. A6PAG, encoded by k141_254_40.
- CTP + D-Fructose 6-phosphate => CDP + D-Fructose 1,6-bisphosphate + H+ in the cytosol. CD6P, encoded by k141_122_48.
- D-Fructose 1-phosphate <=> Dihydroxyacetone phosphate + D-Glyceraldehyde in the cytosol. D Fructose 1 phosphate D glyceraldehyde 3 phosphate lyase (EC 4.1.2.13), encoded by k141_104_127 or k141_215_25 or k141_258_58 or k141_78_39 or k141_85_65.
- D-Fructose 6-phosphate + ITP => D-Fructose 1,6-bisphosphate + H+ + IDP in the cytosol. ID6P, encoded by k141_122_48.
- GTP + H+ + D-Mannose 1-phosphate => GDP-D-mannose + Diphosphate in the cytosol. Mannose 1 phosphate guanylyltransferase (EC 2.7.7.13), encoded by k141_180_92 or k141_196_45 or k141_85_20.
- H+ [extracellular space] + L-Rhamnose [extracellular space] => H+ [cytosol] + L-Rhamnose [cytosol]. L-rhamnose transport via proton symport, encoded by k141_61_140.
- Nicotinamide adenine dinucleotide + D-Sorbitol => D-Fructose + H+ + Nicotinamide adenine dinucleotide - reduced in the cytosol. D sorbitol dehydrogenase  D fructose producing (EC 1.1.1.14, 1.1.1.15), encoded by k141_104_87 or k141_169_186 or k141_169_188 or k141_50_3.
- D-Fructose 6-phosphate + UTP => D-Fructose 1,6-bisphosphate + H+ + UDP in the cytosol. UTP:D-fructose-6-phosphate 1-phosphotransferase EC:2.7.1.11, encoded by k141_122_48.

Subsystem: Fructose and mannose metabolism